Aminosugar metabolism in Escherichia coli KTE169
Subsystem of AGORA2 Escherichia coli KTE169, a genome-scale metabolic model of Escherichia coli KTE169, version 2.01. It holds 20 reactions and 35 genes.

reaction | equation | compartment | EC | gene rule | PMID
AHEXASE3: Hexosaminidase | N,N-diacetylchitobiose + Water <-> 2 N-acetyl-D-glucosamine | cytosol | 3.2.1.52 | WP_000529300.1 | -
G4E: UDPglucosamine 4-epimerase | UDP-glucosamine <-> UDP-galactosamine | cytosol | - | WP_001265443.1 or A31M_RS17020 | -
HEX10: Hexokinase (D-Glucosamine:ATP) | ATP + D-Glucosamine -> ADP + D-Glucosamine 6-phosphate + proton | cytosol | 2.7.1.1, 2.7.1.8 | WP_001207098.1 or A31M_RS09605 | -
G6PDA: Glucosamine-6-Phosphate Deaminase | D-Glucosamine 6-phosphate + Water -> D-Fructose 6-phosphate + Ammonium | cytosol | 3.5.99.6 | A31M_RS17370 or WP_000766886.1 or WP_001237072.1 | -
GF6PTA: Glutamine-Fructose-6-Phosphate Transaminase | D-Fructose 6-phosphate + L-glutamine -> D-Glucosamine 6-phosphate + L-glutamate | cytosol | 2.6.1.16 | 1182736.3.4172.peg | -
ACGAMPM: Phosphoacetylglucosamine Mutase | N-acetyl-D-glucosamine 6-phosphate(2-) <-> N-Acetyl-D-glucosamine 1-phosphate | cytosol | 5.4.2.3 | A31M_RS23955 or WP_000816471.1 or WP_000090646.1 | -
UAGDP: UDP-N-Acetylglucosamine Diphosphorylase | N-Acetyl-D-glucosamine 1-phosphate + proton + UTP -> Diphosphate + UDP-N-acetyl-alpha-D-glucosamine(2-) | cytosol | 2.7.7.23 | 1182736.3.4173_5_4.peg | -
UAG2E: UDP-N-acetylglucosamine 2-epimerase | UDP-N-acetyl-alpha-D-glucosamine(2-) <-> UDP-N-acetyl-D-mannosamine | cytosol | 5.1.3.14 | WP_000866670.1 or A31M_RS05235 or WP_000723250.1 or A31M_RS01045 | -
UACMAMO: UDP-N-acetyl-D-mannosamine oxidoreductase | Water + 2 Nicotinamide adenine dinucleotide + UDP-N-acetyl-D-mannosamine -> 3 proton + 2 Nicotinamide adenine dinucleotide - reduced + UDP-N-acetyl-D-mannosaminouronate | cytosol | 1.1.1.336 | A31M_RS01040 or WP_000006610.1 | -
UAG2EMA: UDP-N-acetyl-D-glucosamine 2-epimerase (Hydrolysis) | Water + UDP-N-acetyl-alpha-D-glucosamine(2-) <-> N-acetyl-D-mannosamine + proton + UDP | cytosol | 3.2.1.183, 5.1.3.14, 5.1.3.7 | WP_000723250.1 or A31M_RS01045 or A31M_RS05235 or WP_000866670.1 | -
ACNAMS: N-acetylneuraminate synthase | N-acetyl-D-mannosamine + Water + Phosphoenolpyruvate -> N-acetylneuraminate + hydrogenphosphate | cytosol | 2.5.1.56, 4.1.3.19 | A31M_RS05225 or WP_000066002.1 | -
ACNML: N-Acetylneuraminate lyase | N-acetylneuraminate -> N-acetyl-D-mannosamine + Pyruvate | cytosol | 4.1.3.3 | (WP_000224714.1 or A31M_RS03885) or (A31M_RS03885 or WP_000224714.1) | -
AMANK: N-Acetyl-D-Mannosamine Kinase | N-acetyl-D-mannosamine + ATP -> N-acetyl-D-mannosamine 6-phosphate(2-) + ADP + proton | cytosol | 2.7.1.60 | A31M_RS03900 or WP_000209057.1 | -
AMANAPEr: N-acetylmannosamine 6-phosphate epimerase | N-acetyl-D-mannosamine 6-phosphate(2-) <-> N-acetyl-D-glucosamine 6-phosphate(2-) | cytosol | 5.1.3.9 | A31M_RS03895 | -
AGDC: N-Acetylglucosamine-6-Phosphate Deacetylase | N-acetyl-D-glucosamine 6-phosphate(2-) + Water -> Acetate + D-Glucosamine 6-phosphate | cytosol | 3.5.1.25 | A31M_RS17375 or WP_001350451.1 or WP_000271158.1 | -
AMAPH: N-Acetyl-D-mannosamine 6-phosphate hydrolase | N-acetyl-D-mannosamine + hydrogenphosphate <-> N-acetyl-D-mannosamine 6-phosphate(2-) + Water | cytosol | - | WP_001350296.1 | -
CMPSAS: CMP Sialic Acid Synthase | N-acetylneuraminate + CTP -> CMP-N-acetyl-beta-neuraminate(2-) + Diphosphate | cytosol | 2.7.7.43 | A31M_RS05230 | -
UAG4E: UDP-N-Acetylglucosamine 4-Epimerase | UDP-N-acetyl-alpha-D-glucosamine(2-) <-> UDP-N-acetyl-D-galactosamine(2-) | cytosol | 5.1.3.7 | A31M_RS17020 or (WP_001265443.1 or A31M_RS17020) | -
UAGAAT: UDP-N-acetylglucosamine acyltransferase | (R)-3-Hydroxytetradecanoyl-[acyl-carrier protein] + UDP-N-acetyl-alpha-D-glucosamine(2-) <-> acyl carrier protein + UDP-3-O-(3-hydroxytetradecanoyl)-N-acetylglucosamine | cytosol | 2.3.1.129 | WP_000565966.1 or A31M_RS22965 | -
UAGCVT_r: UDP-N-acetylglucosamine 1-carboxyvinyltransferase (EC 2.5.1.7) | Phosphoenolpyruvate + UDP-N-acetyl-alpha-D-glucosamine(2-) <-> hydrogenphosphate + UDP-N-acetyl-3-O-(1-carboxyvinyl)-D-glucosamine | cytosol | 2.5.1.7 | WP_000357259.1 or A31M_RS04030 | -

Genes: A31M_RS23955, WP_000816471.1, WP_000090646.1, A31M_RS05225, WP_000066002.1, WP_000224714.1, A31M_RS03885, A31M_RS17375, WP_001350451.1, WP_000271158.1, WP_000529300.1, A31M_RS03895, A31M_RS03900, WP_000209057.1, WP_001350296.1, A31M_RS05230, WP_001265443.1, A31M_RS17020, A31M_RS17370, WP_000766886.1, WP_001237072.1, 1182736.3.4172.peg, WP_001207098.1, A31M_RS09605, A31M_RS01040, WP_000006610.1, WP_000866670.1, A31M_RS05235, WP_000723250.1, A31M_RS01045, WP_000565966.1, A31M_RS22965, WP_000357259.1, A31M_RS04030, 1182736.3.4173_5_4.peg